Aminoacyl-tRNA biosynthesis - Erythrobacter sp. KY5
KEGG pathway erk00970
Organism: Erythrobacter sp. KY5 (Prokaryotes > Bacteria > Alphaproteobacteria > Erythrobacter)
Derived from the reference map by orthology, which does not show that the pathway is active here.
Only part of this genome's gene assignments is listed here.
Class: Genetic Information Processing > Translation

## Reactions
- L-Tyrosine => L-Tyrosyl-tRNA(Tyr). ATP + L-Tyrosine + tRNA(Tyr) <=> AMP + Diphosphate + L-Tyrosyl-tRNA(Tyr) (R02918, EC 6.1.1.1). Catalysed by tyrosyl-tRNA synthetase: CD351_09875.
- L-Alanine => L-Alanyl-tRNA. ATP + L-Alanine + tRNA(Ala) <=> AMP + Diphosphate + L-Alanyl-tRNA (R03038, EC 6.1.1.7). Catalysed by alanyl-tRNA synthetase: CD351_11620.
- L-Arginine => L-Arginyl-tRNA(Arg). ATP + L-Arginine + tRNA(Arg) <=> AMP + Diphosphate + L-Arginyl-tRNA(Arg) (R03646, EC 6.1.1.19). Catalysed by arginyl-tRNA synthetase: CD351_05870.
- L-Asparaginyl-tRNA(Asn) => L-Aspartyl-tRNA(Asn). L-Asparaginyl-tRNA(Asn) + L-Glutamate + Orthophosphate + ADP <=> L-Aspartyl-tRNA(Asn) + L-Glutamine + ATP + H2O (R04212, EC 6.3.5.6). Catalysed by aspartyl-tRNA(Asn)/glutamyl-tRNA(Gln) amidotransferase subunit A: CD351_05680; aspartyl-tRNA(Asn)/glutamyl-tRNA(Gln) amidotransferase subunit B: CD351_05690; aspartyl-tRNA(Asn)/glutamyl-tRNA(Gln) amidotransferase subunit C: CD351_05675.
- L-Cysteine => L-Cysteinyl-tRNA(Cys). ATP + L-Cysteine + tRNA(Cys) <=> AMP + Diphosphate + L-Cysteinyl-tRNA(Cys) (R03650, EC 6.1.1.16). Catalysed by cysteinyl-tRNA synthetase: CD351_12530.
- Glutaminyl-tRNA => L-Glutamyl-tRNA(Gln). Glutaminyl-tRNA + L-Glutamate + Orthophosphate + ADP <=> L-Glutamyl-tRNA(Gln) + L-Glutamine + ATP + H2O (R03905, EC 6.3.5.7). Catalysed by aspartyl-tRNA(Asn)/glutamyl-tRNA(Gln) amidotransferase subunit A: CD351_05680; aspartyl-tRNA(Asn)/glutamyl-tRNA(Gln) amidotransferase subunit B: CD351_05690; aspartyl-tRNA(Asn)/glutamyl-tRNA(Gln) amidotransferase subunit C: CD351_05675.
- Glycine => Glycyl-tRNA(Gly). ATP + Glycine + tRNA(Gly) <=> AMP + Diphosphate + Glycyl-tRNA(Gly) (R03654, EC 6.1.1.14). Catalysed by glycyl-tRNA synthetase alpha chain: CD351_09815; glycyl-tRNA synthetase beta chain: CD351_09820.
- L-Histidine => L-Histidyl-tRNA(His). ATP + L-Histidine + tRNA(His) <=> AMP + Diphosphate + L-Histidyl-tRNA(His) (R03655, EC 6.1.1.21). Catalysed by histidyl-tRNA synthetase: CD351_01015.
- L-Isoleucine => L-Isoleucyl-tRNA(Ile). ATP + L-Isoleucine + tRNA(Ile) <=> AMP + Diphosphate + L-Isoleucyl-tRNA(Ile) (R03656, EC 6.1.1.5). Catalysed by isoleucyl-tRNA synthetase: CD351_01585.
- L-Leucine => L-Leucyl-tRNA. ATP + L-Leucine + tRNA(Leu) <=> AMP + Diphosphate + L-Leucyl-tRNA (R03657, EC 6.1.1.4). Catalysed by leucyl-tRNA synthetase: CD351_02895.
- L-Lysine => L-Lysyl-tRNA. ATP + L-Lysine + tRNA(Lys) <=> AMP + Diphosphate + L-Lysyl-tRNA (R03658, EC 6.1.1.6). Catalysed by lysyl-tRNA synthetase, class I: CD351_07425.
- L-Methionine => L-Methionyl-tRNA. ATP + L-Methionine + tRNA(Met) <=> AMP + Diphosphate + L-Methionyl-tRNA (R03659, EC 6.1.1.10). Catalysed by methionyl-tRNA synthetase: CD351_10140.
- L-Methionyl-tRNA + 10-Formyltetrahydrofolate <=> Tetrahydrofolate + N-Formylmethionyl-tRNA (R03940, EC 2.1.2.9). Catalysed by methionyl-tRNA formyltransferase: CD351_06545, CD351_06865, CD351_12125.
- L-Phenylalanine => L-Phenylalanyl-tRNA(Phe). ATP + L-Phenylalanine + tRNA(Phe) <=> AMP + Diphosphate + L-Phenylalanyl-tRNA(Phe) (R03660, EC 6.1.1.20). Catalysed by phenylalanyl-tRNA synthetase alpha chain: CD351_01320; phenylalanyl-tRNA synthetase beta chain: CD351_01315.
- L-Proline => L-Prolyl-tRNA(Pro). ATP + L-Proline + tRNA(Pro) <=> AMP + Diphosphate + L-Prolyl-tRNA(Pro) (R03661, EC 6.1.1.15). Catalysed by prolyl-tRNA synthetase: CD351_10065.
- L-Serine => L-Seryl-tRNA(Ser). ATP + L-Serine + tRNA(Ser) <=> AMP + Diphosphate + L-Seryl-tRNA(Ser) (R03662, EC 6.1.1.11). Catalysed by seryl-tRNA synthetase: CD351_05230.
- L-Threonine => L-Threonyl-tRNA(Thr). ATP + L-Threonine + tRNA(Thr) <=> AMP + Diphosphate + L-Threonyl-tRNA(Thr) (R03663, EC 6.1.1.3). Catalysed by threonyl-tRNA synthetase: CD351_02775.
- L-Tryptophan => L-Tryptophanyl-tRNA(Trp). ATP + L-Tryptophan + tRNA(Trp) <=> AMP + Diphosphate + L-Tryptophanyl-tRNA(Trp) (R03664, EC 6.1.1.2). Catalysed by tryptophanyl-tRNA synthetase: trpS (CD351_15595).
- L-Valine => L-Valyl-tRNA(Val). ATP + L-Valine + tRNA(Val) <=> AMP + Diphosphate + L-Valyl-tRNA(Val) (R03665, EC 6.1.1.9). Catalysed by valyl-tRNA synthetase: CD351_05610.
- L-Aspartate => L-Aspartyl-tRNA(Asp). tRNA(Asp) + L-Aspartate + ATP <=> L-Aspartyl-tRNA(Asp) + Diphosphate + AMP (R05577, EC 6.1.1.12). Catalysed by aspartyl-tRNA synthetase: CD351_08060.
- L-Glutamate => L-Glutamyl-tRNA(Glu). tRNA(Glu) + L-Glutamate + ATP <=> L-Glutamyl-tRNA(Glu) + Diphosphate + AMP (R05578, EC 6.1.1.17). Catalysed by glutamyl-tRNA synthetase: CD351_00840, CD351_10445.
- L-Serine => L-Seryl-tRNA(Sec). ATP + L-Serine + tRNA(Sec) <=> AMP + Diphosphate + L-Seryl-tRNA(Sec) (R08218, EC 6.1.1.11). Catalysed by seryl-tRNA synthetase: CD351_05230.

## Other genes on the map
- CD351_13710: tRNA-Arg [K14219]
- CD351_15200: tRNA-Cys [K14222]
- CD351_07555: tRNA-Met [K14230]
- CD351_05335: tRNA-Val [K14237]
